Peptidoglycan biosynthesis in Solitalea canadensis DSM 3403
Subsystem of KBase model GCF_000242635.2, a genome-scale metabolic model of Solitalea canadensis DSM 3403. It holds 5 reactions and 3 genes.
The model file names no subsystems; reactions are grouped by the subsystem or pathway that their identifiers have in BiGG, VMH, KEGG or MetaCyc, so a group may be only a fragment of its pathway.

1. Undecaprenyl-diphosphate phosphohydrolase, EC 3.6.1.27
   H2O + Bactoprenyl diphosphate -> Phosphate + 2 H+ + Undecaprenylphosphate  (cytosol)
   Genes: SOLCA_RS14420
   KEGG R05627

2. UDPMurAc(oyl-L-Ala-D-gamma-Glu-L-Lys-D-Ala-D-Ala):undecaprenyl-phosphate phospho-N-acetylmuramoyl-pentapeptide-transferase, EC 2.7.8.13
   Undecaprenylphosphate + UDPMurAc(oyl-L-Ala-D-gamma-Glu-L-Lys-D-Ala-D-Ala) <-> UMP + MurAc(oyl-L-Ala-D-gamma-Glu-L-Lys-D-Ala-D-Ala)-diphospho- undecaprenol  (cytosol)
   Genes: SOLCA_RS13405
   KEGG R05629

3. UDP-N-acetylmuramoyl-L-alanyl-gamma-D-glutamyl-meso-2,6-diaminopimeloyl-D-alanyl-D-alanine:undecaprenyl-phosphate phospho-N-acetylmuramoyl-pentapeptide-transferase, EC 2.7.8.13
   Undecaprenylphosphate + UDP-N-acetylmuramoyl-L-alanyl-D-glutamyl-6-carboxy-L-lysyl-D-alanyl- D-alanine <-> UMP + Undecaprenyl-diphospho-N-acetylmuramoyl-L-alanyl-D-glutamyl-meso-2-6-diaminopimeloyl-D-alanyl-D-alanine  (cytosol)
   Genes: SOLCA_RS13405
   KEGG R05630

4. UDP-N-acetyl-D-glucosamine:undecaprenyl-diphospho-N-acetylmuramoyl-L-alanyl-gamma-D-glutamyl-meso-2,6-diaminopimeloyl-D-alanyl-D-alanine 4-beta-N-acetylglucosaminlytransferase, EC 2.4.1.227
   UDP-N-acetylglucosamine + Undecaprenyl-diphospho-N-acetylmuramoyl-L-alanyl-D-glutamyl-meso-2-6-diaminopimeloyl-D-alanyl-D-alanine <-> UDP + Undecaprenyl-diphospho-N-acetylmuramoyl--N-acetylglucosamine-L-ala-D-glu-meso-2-6-diaminopimeloyl-D-ala-D-ala  (cytosol)
   Genes: SOLCA_RS13390
   KEGG R05032

5. UDP-N-acetyl-D-glucosamine:N-acetyl-alpha-D-muramyl(oyl-L-Ala-gamma-D-Glu-L-Lys-D-Ala-D-Ala)-diphosphoundecaprenol 4-beta-N-acetylglucosaminlytransferase, EC 2.4.1.227
   UDP-N-acetylglucosamine + MurAc(oyl-L-Ala-D-gamma-Glu-L-Lys-D-Ala-D-Ala)-diphospho- undecaprenol <-> UDP + Undecaprenyl-diphospho-N-acetylmuramoyl-(N-acetylglucosamine)-L-alanyl-gamma-D-glutamyl-L-lysyl-D-alanyl-D-alanine  (cytosol)
   Genes: SOLCA_RS13390
   KEGG R05662

Genes: SOLCA_RS13390, SOLCA_RS13405, SOLCA_RS14420